GEM_coregene_L_vaginalis_in_MRS (Wannesvb/2025_GEMS_syncom_vagina): Arginine and proline metabolism
Organism: Limosilactobacillus vaginalis
16 reactions and 9 genes.
The model file names no subsystems; reactions are grouped by the subsystem or pathway that their identifiers have in BiGG, VMH, KEGG or MetaCyc, so a group may be only a fragment of its pathway.

1. 4-aminobutyrate transaminase (ABTA), EC 2.6.1.19
   4-Aminobutanoate + 2-Oxoglutarate → L-Glutamate + Succinic semialdehyde  (cytosol)
   Genes: GCF_027156145_1_ASM2715614v1_protein_faa_WP_124031665_1

2. N-acetylglutamate synthase (ACGS), EC 2.3.1.1
   Acetyl-CoA + L-Glutamate → N-Acetyl-L-glutamate + CoA + H+  (cytosol)
   Genes: GCF_027156755_1_ASM2715675v1_protein_faa_WP_003717764_1

3. Glutamate 5-kinase (GLU5K), EC 2.7.2.11
   ATP + L-Glutamate → ADP + L-Glutamate 5-phosphate  (cytosol)
   Genes: GCF_027156125_1_ASM2715612v1_protein_faa_WP_269257319_1

4. Glutamate-5-semialdehyde dehydrogenase (G5SD), EC 1.2.1.41
   L-Glutamate 5-phosphate + H+ + NADPH → L-Glutamate 5-semialdehyde + NADP+ + Phosphate  (cytosol)
   Genes: GCF_027156105_1_ASM2715610v1_protein_faa_WP_124031951_1

5. L-glutamate 5-semialdehyde dehydratase (spontaneous) (G5SADs)
   L-Glutamate 5-semialdehyde → 1-Pyrroline-5-carboxylate + H2O + H+  (cytosol)
   Genes: none (spontaneous)

6. Pyrroline-5-carboxylate reductase (P5CR), EC 1.5.1.2
   1-Pyrroline-5-carboxylate + 2 H+ + NADPH → NADP+ + L-Proline  (cytosol)
   Genes: GCF_027156755_1_ASM2715675v1_protein_faa_WP_124031844_1

7. Pyrroline-5-carboxylate reductase(nadh) (P5CRx), EC 1.5.1.2, 1.5.99.8
   1-Pyrroline-5-carboxylate + 2 H+ + NADH → NAD+ + L-Proline  (cytosol)
   Genes: GCF_027156755_1_ASM2715675v1_protein_faa_WP_124031844_1

8. Argininosuccinate lyase (ARGSL), EC 4.3.2.1
   N(omega)-(L-Arginino)succinate ⇌ L-Arginine + Fumarate  (cytosol)
   Genes: GCF_001435915_1_ASM143591v1_protein_faa_WP_056974568_1

9. Carbamoyl-phosphate synthase (glutamine-hydrolysing) (CBPS), EC 6.3.5.5
   2 ATP + L-Glutamine + H2O + Bicarbonate → 2 ADP + Carbamoyl phosphate + L-Glutamate + 2 H+ + Phosphate  (cytosol)
   Genes: GCF_947381825_1_I18_protein_faa_WP_003717147_1 or (GCF_020743255_1_ASM2074325v1_protein_faa_WP_003717148_1 and GCF_947381825_1_I18_protein_faa_WP_003717147_1)

10. Ornithine carbamoyltransferase (OCBT), EC 2.1.3.3
   Carbamoyl phosphate + Ornithine ⇌ L-Citrulline + H+ + Phosphate  (cytosol)
   Genes: GCF_934230155_1_ERR7745722_bin_6_protein_faa_WP_098045508_1

11. 5-methylthioribose kinase (MTRK), EC 2.7.1.100
   5-Methylthio-D-ribose + ATP → 5-Methylthio-5-deoxy-D-ribose 1-phosphate + ADP + H+  (cytosol)

12. 5-methylthioribose-1-phosphate isomerase (MTRI), EC 5.3.1.23
   5-Methylthio-5-deoxy-D-ribose 1-phosphate ⇌ 5-Methylthio-5-deoxy-D-ribulose 1-phosphate  (cytosol)

13. 5-Methylthio-5-deoxy-D-ribulose 1-phosphate dehydratase (MDRPD), EC 4.2.1.109
   5-Methylthio-5-deoxy-D-ribulose 1-phosphate → 2,3-diketo-5-methylthio-1-phosphopentane + H2O  (cytosol)

14. L hydroxyproline reductase  NAD (HPROa), EC 1.5.1.12, 1.5.1.2
   L 1 Pyrroline 3 hydroxy 5 carboxylate + 2 H+ + NADH → Trans 4 Hydroxy L proline + NAD+  (cytosol)
   Genes: GCF_027156755_1_ASM2715675v1_protein_faa_WP_124031844_1

15. L hydroxyproline reductase  NADP (HPROb), EC 1.5.1.12, 1.5.1.2
   L 1 Pyrroline 3 hydroxy 5 carboxylate + 2 H+ + NADPH ⇌ Trans 4 Hydroxy L proline + NADP+  (cytosol)
   Genes: GCF_027156755_1_ASM2715675v1_protein_faa_WP_124031844_1

16. Trans-4-Hydroxy-L-proline:NAD+ 5-oxidoreductase Arginine and proline metabolism EC:1.5.1.2 (HPROx), EC 1.5.1.12
   Trans 4 Hydroxy L proline + NAD+ ⇌ L 1 Pyrroline 3 hydroxy 5 carboxylate + 2 H+ + NADH  (cytosol)
   Genes: GCF_027156755_1_ASM2715675v1_protein_faa_WP_124031844_1